Gvaginalis_draftGEM_v4 (V-Varga/Vaginomics__GEMs_MCMM): Fatty acid degradation
Organism: an organism or community that the file does not name
9 reactions and 9 genes.

1. acetyl CoA acetyl CoA C acetyltransferase, EC 2.3.1.16, 2.3.1.9
   2 Acetyl_CoA ⇌ CoA + Acetoacetyl_CoA  (system)
   Genes: Gvaginalis_WP_009994898.1 or HMPREF9231_0432
   Note: Included by getKEGGModelForOrganism (without HMMs)

2. butanoyl CoA acetyl CoA C butanoyltransferase, EC 2.3.1.16, 2.3.1.9
   Acetyl_CoA + Butanoyl_CoA ⇌ CoA + 3 Oxohexanoyl CoA  (system)
   Genes: Gvaginalis_WP_009994898.1 or HMPREF9231_0432
   Note: Included by getKEGGModelForOrganism (without HMMs)

3. Palmitate CoA ligase AMP forming, EC 6.2.1.3
   ATP + CoA + Hexadecanoic_acid ⇌ Diphosphate + AMP + Palmitoyl_CoA  (system)
   Genes: Gvaginalis_WP_004111801.1 or Gvaginalis_WP_004117868.1 or Gvaginalis_WP_009994433.1 or HMPREF9231_0620 or HMPREF9231_0766 or HMPREF9231_0834
   Note: Included by getKEGGModelForOrganism (without HMMs)

4. rubredoxin NAD oxidoreductase, EC 1.18.1.1, 1.18.1.3, 1.18.1.4
   NAD + H + 2 Reduced_rubredoxin ⇌ NADH + 2 Oxidized_rubredoxin  (system)
   Genes: Gvaginalis_WP_009993680.1
   Note: Included by getKEGGModelForOrganism (using HMMs)

5. Octanoyl CoA acetyl CoA C acyltransferase, EC 2.3.1.16
   Acetyl_CoA + Octanoyl_CoA ⇌ CoA + 3 Oxodecanoyl CoA  (system)
   Genes: Gvaginalis_WP_009994898.1
   Note: Included by getKEGGModelForOrganism (using HMMs)

6. Lauroyl CoA acetyl CoA C acyltransferase, EC 2.3.1.16
   Acetyl_CoA + Lauroyl_CoA ⇌ CoA + 3 Oxotetradecanoyl CoA  (system)
   Genes: Gvaginalis_WP_009994898.1
   Note: Included by getKEGGModelForOrganism (using HMMs)

7. myristoyl CoA acetylCoA C myristoyltransferase, EC 2.3.1.16, 2.3.1.155
   Acetyl_CoA + Tetradecanoyl_CoA ⇌ CoA + 3 Oxopalmitoyl CoA  (system)
   Genes: Gvaginalis_WP_009994898.1
   Note: Included by getKEGGModelForOrganism (using HMMs)

8. Decanoyl CoA acetyl CoA C acyltransferase, EC 2.3.1.16
   Acetyl_CoA + Decanoyl_CoA ⇌ CoA + 3 Oxododecanoyl CoA  (system)
   Genes: Gvaginalis_WP_009994898.1
   Note: Included by getKEGGModelForOrganism (using HMMs)

9. Hexanoyl CoA acetyl CoA C acyltransferase, EC 2.3.1.16
   Acetyl_CoA + Hexanoyl_CoA ⇌ CoA + 3 Oxooctanoyl CoA  (system)
   Genes: Gvaginalis_WP_009994898.1
   Note: Included by getKEGGModelForOrganism (using HMMs)

Genes: Gvaginalis_WP_009994898.1, HMPREF9231_0432, Gvaginalis_WP_004111801.1, Gvaginalis_WP_004117868.1, Gvaginalis_WP_009994433.1, HMPREF9231_0620, HMPREF9231_0766, HMPREF9231_0834, Gvaginalis_WP_009993680.1